Primary bile acid biosynthesis in Bacillus amyloliquefaciens subsp. plantarum UCMB5036
Subsystem of Path2Models BMID000000142244, a genome-scale metabolic model of Bacillus amyloliquefaciens subsp. plantarum UCMB5036. It holds 2 reactions and 1 gene.
The model assigns no subsystems; reactions are grouped by the KEGG pathway of their KEGG reaction, so a group may be only a fragment of its pathway. Arrows are two-way because the pipeline did not curate directions.

reaction | equation | compartment | EC | gene rule | PMID
Glycocholate amidohydrolase | glycocholate + H2O <-> glycine + cholate | intracellular | 3.5.1.24 | BAM5036_3515 | -
Taurocholate amidohydrolase | H2O + Taurocholate <-> taurine + cholate | intracellular | 3.5.1.24 | BAM5036_3515 | -